726.440 (emmamglass/PATHGENN): Aminobenzoate degradation
Organism: Haemophilus haemolyticus
3 reactions and 5 genes.
The model file names no subsystems; reactions are grouped by the subsystem or pathway that their identifiers have in BiGG, VMH, KEGG or MetaCyc, so a group may be only a fragment of its pathway.
Identifiers like phr:C6569_00880 are KEGG genes, often of other species, which seem to stand in for this genome's matching genes.

- Vanillin + H2O + NAD ⇌ Vanillate + NADH + 2 H+ in the cytosol. vanillin:NAD oxidoreductase (EC 1.2.1.67), encoded by phr:C6569_00880 or pstg:E8M01_18255.
- Benzoyl phosphate + H2O → Benzoate + Phosphate + H+ in the cytosol. Benzoyl phosphate phosphohydrolase (EC 3.6.1.7), encoded by pecq:AD017_30410.
- Benzamide + H2O → NH3 + Benzoate in the cytosol. Acylamide aminohydrolase (EC 3.5.1.4), encoded by lagg:B0E33_10030 or vei:Veis_0353.

Genes: phr:C6569_00880, pstg:E8M01_18255, pecq:AD017_30410, lagg:B0E33_10030, vei:Veis_0353